S-methyl-5-thio-alpha-D-ribose 1-phosphate degradation III in an organism or community that the file does not name
Subsystem of filtered-Reactions.tbl (DriesClose/Validation-PaRMMoSaHN), a genome-scale metabolic model of an organism or community that the file does not name. It holds 3 reactions and 3 genes.

1. O-acetyl-L-homoserine:methanethiol 3-amino-3-carboxypropyltransferase (rxn00453_c0), EC 2.5.1.49
   MTTL + O-Acetyl-L-homoserine → H+ + L-Methionine + Acetate  (cytosol)
   Genes: NOEMGP_01710

2. O-acetyl-L-homoserine:hydrogen sulfide S-(3-amino-3-carboxypropyl)transferase (rxn00952_c0), EC 2.5.1.49
   O-Acetyl-L-homoserine + H2S → Acetate + Homocysteine  (cytosol)
   Genes: NOEMGP_01710

3. O3-acetyl-L-serine:thiosulfate 2-amino-2-carboxyethyltransferase (reducing, L-cysteine-forming) (rxn05733_c0), EC 2.5.1.49
   O-Acetyl-L-serine + H2S2O3 + trdrd → H+ + Acetate + L-Cysteine + Sulfite + trdox  (cytosol)
   Genes: NOEMGP_01710 or NOEMGP_05160 or NOEMGP_13155